Organism: Homo sapiens
Category: Metabolic

Summary:
A triglyceride (TG, triacylglycerol, TAG, or triacylglyceride) is an ester derived from glycerol and three fatty acids. Triglycerides are the main constituents of body fat in humans and other animals, as well as vegetable fat. They are also present in the blood to enable the bidirectional transference of adipose fat and blood glucose from the liver, and are a major component of human skin oils. (Wikipedia) De novo biosynthesis of triglycerides is also known as the phosphatidic acid pathway, and it is mainly associated with the liver and adipose tissue. All membrane-localized enzymes are coloured dark green in the image. First, dihydroxyacetone phosphate (or glycerone phosphate) from glycolysis is used by the cytosolic enzyme glycerol-3-phosphate dehydrogenase [NAD(+)] to synthesize sn-glycerol 3-phosphate. Second, the mitochondrial outer membrane enzyme glycerol-3-phosphate acyltransferase esterifies an acyl-group to the sn-1 position of sn-glycerol 3-phosphate to form 1-acyl-sn-glycerol 3-phosphate (lysophosphatidic acid or LPA). The next three steps are localized to the endoplasmic reticulum membrane. The enzyme 1-acyl-sn-glycerol-3-phosphate acyltransferase converts LPA into phosphatidic acid (1,2-diacyl-sn-glycerol 3-phosphate) by esterifying an acyl-group to the sn-2 position of the glycerol backbone. Next, magnesium-dependent phosphatidate phosphatase catalyzes the conversion of phosphatidic acid into diacylglycerol. Last, the enzyme diacylglycerol O-acyltransferase synthesizes triacylglycerol from diacylglycerol and a fatty acyl-CoA.

Proteins:
Glycerol-3-phosphate acyltransferase 1, mitochondrial (GPAM, Q9HCL2); Glycerol-3-phosphate dehydrogenase [NAD(+)], cytoplasmic (GPD1, P21695); 1-acyl-sn-glycerol-3-phosphate acyltransferase alpha (AGPAT1, Q99943); Diacylglycerol O-acyltransferase 1 (DGAT1, O75907); Phosphatidate phosphatase LPIN1 (LPIN1, Q14693)

Metabolites:
Coenzyme A; DG(8:0/i-15:0/0:0); Dihydroxyacetone phosphate; Glycerol 3-phosphate; Hydrogen Ion; Isopentadecanoyl-CoA; LPA(8:0/0:0); NAD; NADH; Octanoyl-CoA; PA(8:0/i-15:0); Phosphate; TG(8:0/i-15:0/14:0); Tetradecanoyl-CoA; Water

Reactions:
1. NADH + Dihydroxyacetone phosphate + Hydrogen Ion => NAD + Glycerol 3-phosphate; catalyst: Glycerol-3-phosphate dehydrogenase [NAD(+)], cytoplasmic (GPD1)
2. Octanoyl-CoA + Glycerol 3-phosphate => Coenzyme A + LPA(8:0/0:0); catalyst: Glycerol-3-phosphate acyltransferase 1, mitochondrial (GPAM)
3. LPA(8:0/0:0) + Isopentadecanoyl-CoA => Coenzyme A + PA(8:0/i-15:0); catalyst: 1-acyl-sn-glycerol-3-phosphate acyltransferase alpha (AGPAT1)
4. Water + PA(8:0/i-15:0) => DG(8:0/i-15:0/0:0) + Phosphate; catalyst: Phosphatidate phosphatase LPIN1 (LPIN1)
5. DG(8:0/i-15:0/0:0) + Tetradecanoyl-CoA => Coenzyme A + TG(8:0/i-15:0/14:0); catalyst: Diacylglycerol O-acyltransferase 1 (DGAT1)

Linked pathways:
Glycolysis via Dihydroxyacetone phosphate

References:
PMID 18238778, PMID 21873652, PMID 16214399, PMID 8944226, PMID 24549054, PMID 7772607, PMID 14702039, PMID 17974005

Pathway: De Novo Triacylglycerol Biosynthesis TG(8:0/i-15:0/14:0) (SMP0037607, PW038510)